glutaminyl-tRNAgln biosynthesis via transamidation in an organism or community that the file does not name
Subsystem of akk_GCF_000020225.1 (Zhangjyfree/fast-mic-manuscript), a genome-scale metabolic model of an organism or community that the file does not name. It holds 5 reactions and 2 genes.

1. L-Glutamine amidohydrolase, EC 3.5.1.38, 3.5.1.2
   H2O + L-Glutamine → NH3 + L-Glutamate  (cytosol)
   Genes: NC_010655_1_39

2. L-Glutamate:tRNA(Glu) ligase (AMP-forming), EC 6.1.1.17
   ATP + L-Glutamate + tRNA-Glu → PPi + H+ + AMP + L-Glutamyl-tRNA-Glu  (cytosol)
   Genes: NC_010655_1_1899

3. L-Asparagine amidohydrolase, EC 3.5.1.38, 3.5.1.2
   H2O + L-Asparagine → NH3 + L-Aspartate  (cytosol)
   Genes: NC_010655_1_39

4. L-Aspartate ammonia-lyase, EC 3.5.1.38, 3.5.1.2
   L-Aspartate → NH3 + Fumarate  (cytosol)
   Genes: NC_010655_1_39

5. D-Glutamine amidohydrolase, EC 3.5.1.38, 3.5.1.2
   H2O + D-Glutamine → NH3 + D-Glutamate  (cytosol)
   Genes: NC_010655_1_39